Cardiolipin Biosynthesis CL(i-15:0/19:0/21:0/21:0) (SMP0710938)

Organism: Rattus norvegicus
Category: Metabolite Pathway / Metabolic
Propagated by homology from SMP0245778

Description:
Cardiolipin (CL) is an important component of the inner mitochondrial membrane where it constitutes about 20% of the total lipid composition. It is essential for the optimal function of numerous enzymes that are involved in mitochondrial energy metabolism (Wikipedia). Cardiolipin biosynthesis occurs mainly in the mitochondria, but there also exists an alternative synthesis route for CDP-diacylglycerol that takes place in the endoplasmic reticulum. This second route may supplement this pathway. All membrane-localized enzymes are coloured dark green in the image. First, dihydroxyacetone phosphate (or glycerone phosphate) from glycolysis is used by the cytosolic enzyme glycerol-3-phosphate dehydrogenase [NAD(+)] to synthesize sn-glycerol 3-phosphate. Second, the mitochondrial outer membrane enzyme glycerol-3-phosphate acyltransferase esterifies an acyl-group to the sn-1 position of sn-glycerol 3-phosphate to form 1-acyl-sn-glycerol 3-phosphate (lysophosphatidic acid or LPA). Third, the enzyme 1-acyl-sn-glycerol-3-phosphate acyltransferase converts LPA into phosphatidic acid (PA or 1,2-diacyl-sn-glycerol 3-phosphate) by esterifying an acyl-group to the sn-2 position of the glycerol backbone. PA is then transferred to the inner mitochondrial membrane to continue cardiolipin synthesis. Fourth, magnesium-dependent phosphatidate cytidylyltransferase catalyzes the conversion of PA into CDP-diacylglycerol. Fifth, CDP-diacylglycerol--glycerol-3-phosphate 3-phosphatidyltransferase synthesizes phosphatidylglycerophosphate (PGP). Sixth, phosphatidylglycerophosphatase and protein-tyrosine phosphatase dephosphorylates PGP to form phosphatidylglycerol (PG). Last, cardiolipin synthase catalyzes the synthesis of cardiolipin by transferring a phosphatidyl group from a second CDP-diacylglycerol to PG. It requires a divalent metal cation cofactor.

References:
PMID 15057822, PMID 22673903, PMID 15489334, PMID 15632090